Phenylalanine, tyrosine and tryptophan biosynthesis in an organism or community that the file does not name
Subsystem of SRR9220361.asm1 (Gibbons-Lab/2021_microbiome_course_data), a genome-scale metabolic model of an organism or community that the file does not name. It holds 4 reactions and 4 genes.
The model file names no subsystems; reactions are grouped by the subsystem or pathway that their identifiers have in BiGG, VMH, KEGG or MetaCyc, so a group may be only a fragment of its pathway.

reaction | equation | compartment | EC | gene rule | PMID
ANS2: Anthranilate synthase 2 | Chorismate + Ammonium -> Anthranilate + H2O + H+ + Pyruvate | cytosol | 4.1.3.27 | k141_124_22 or k141_124_23 or (k141_124_22 and k141_124_23) | -
AROH: L-Arogenate hydro-lyase | L-Arogenate -> CO2 + H2O + L-Phenylalanine | cytosol | 4.2.1.51, 4.2.1.91 | k141_81_36 | -
QUIDHy: Quinate dehydrogenase  NADP | Nicotinamide adenine dinucleotide phosphate + Quinate <-> 3-Dehydroquinate + H+ + Nicotinamide adenine dinucleotide phosphate - reduced | cytosol | - | k141_31_7 | -
SKDH_1 | 3-Dehydroshikimate + H+ + Nicotinamide adenine dinucleotide - reduced -> Nicotinamide adenine dinucleotide + Shikimate | cytosol | - | k141_31_7 | -

Genes: k141_124_22, k141_124_23, k141_81_36, k141_31_7